One subsystem of Path2Models BMID000000140216, a genome-scale metabolic model of Staphylococcus aureus (strain bovine RF122 / ET3-1): 16 reactions and 24 genes.
The model assigns no subsystems; reactions are grouped by the KEGG pathway of their KEGG reaction, so a group may be only a fragment of its pathway. Arrows are two-way because the pipeline did not curate directions.

reaction | equation | compartment | EC | gene rule | PMID
L-Glutamate:ammonia ligase (ADP-forming) | H(+) + L-glutamine zwitterion + ADP + phosphate ⇌ NH4(+) + ATP + L-glutamate | intracellular | 6.3.1.2 | SAB1172 or MetaCyc_GJVS_1194_MONOMER | -
L-Glutamate:NADP+ oxidoreductase (transaminating) | H(+) + 2-oxoglutarate + L-glutamine zwitterion + NADPH ⇌ NADP(+) + 2 L-glutamate | intracellular | 1.4.1.13 | SAB0421 or SAB0422 or SAB0825 or MetaCyc_GJVS_423_MONOMER or MetaCyc_GJVS_424_MONOMER or MetaCyc_GJVS_2417_MONOMER | -
L-glutamate:NAD+ oxidoreductase (transaminating) | H(+) + NADH(2-) + 2-oxoglutarate + L-glutamine zwitterion ⇌ NAD(+) + 2 L-glutamate | intracellular | 1.4.1.14 | SAB0421 or SAB0422 or SAB0825 | -
L-glutamate:NAD+ oxidoreductase (deaminating) | H2O + NAD(+) + L-glutamate ⇌ H(+) + NADH(2-) + NH4(+) + 2-oxoglutarate | intracellular | 1.4.1.2, 1.4.1.3, 1.4.1.4 | SAB0825 or SAB0421 or SAB0422 or MetaCyc_GJVS_845_MONOMER | -
L-Glutamate:NADP+ oxidoreductase (deaminating) | H2O + NADP(+) + L-glutamate ⇌ H(+) + NH4(+) + 2-oxoglutarate + NADPH | intracellular | 1.4.1.13, 1.4.1.2, 1.4.1.3, 1.4.1.4 | SAB0421 or SAB0422 or SAB0825 or MetaCyc_GJVS_423_MONOMER or MetaCyc_GJVS_424_MONOMER or MetaCyc_GJVS_2417_MONOMER | -
NIRBD-RXN.c | 5 H(+) + 3 NADH(2-) + nitrite ⇌ NH4(+) + 2 H2O + 3 NAD(+) | intracellular | 1.6.6.-, 1.7.1.4 | SAB2279c or SAB2280c | -
nitrite:NAD+ oxidoreductase | H(+) + NADH(2-) + nitrate ⇌ nitrite + H2O + NAD(+) | intracellular | 1.17.3.2, 1.7.1.1, 1.7.1.2 | SAB2273c or SAB2274c or SAB2275c or SAB2276c | -
nitrite:acceptor oxidoreductase | nitrite + H2O + an oxidized electron acceptor ⇌ nitrate + AH2 | intracellular | 1.7.99.4 | SAB2273c or SAB2274c or SAB2275c or SAB2276c or MetaCyc_GJVS_2347_MONOMER or MetaCyc_GJVS_2348_MONOMER or MetaCyc_GJVS_2349_MONOMER or MetaCyc_GJVS_2350_MONOMER | -
nitrite:ferredoxin oxidoreductase | nitrite + 2 oxidized ferredoxin + H2O ⇌ 2 reduced ferredoxin + nitrate | intracellular | 1.7.7.2 | SAB2273c or SAB2274c or SAB2275c or SAB2276c | -
Ammonia:ferredoxin oxidoreductase | 7 H(+) + nitrite + 6 reduced ferredoxin ⇌ NH4(+) + 6 oxidized ferredoxin + 2 H2O | intracellular | 1.7.7.1 | SAB2279c or SAB2280c | -
Nitrite reductase (NAD(P)H) | 5 H(+) + nitrite + 3 NADPH ⇌ NH4(+) + 2 H2O + 3 NADP(+) | intracellular | 1.7.1.4 | SAB2279c or SAB2280c or MetaCyc_GJVS_2353_MONOMER or MetaCyc_GJVS_2354_MONOMER | -
nitrite:NADP+ oxidoreductase | H(+) + nitrate + NADPH ⇌ nitrite + H2O + NADP(+) | intracellular | 1.7.1.1, 1.7.1.2, 1.7.1.3 | SAB2273c or SAB2274c or SAB2275c or SAB2276c | -
nitrous-oxide:NADP+ oxidoreductase | H2O + NADP(+) + dinitrogen oxide ⇌ H(+) + 2 nitric oxide + NADPH | intracellular | 1.7.1.14, 1.7.2.5 | MetaCyc_GJVS_1287_MONOMER | -
ammonia:ferricytochrome-c oxidoreductase | 6 H(+) + nitrite + 6 ferrocytochrome c ⇌ NH4(+) + 2 H2O + 6 ferricytochrome c | intracellular | 1.7.2.2 | SAB2279c or SAB2280c | -
Carbon-dioxide:ammonia ligase (ADP-forming,carbamate-phosphorylating) | 3 H(+) + carbamoyl phosphate(2-) + 2 ADP + phosphate ⇌ CO(2) + NH4(+) + H2O + 2 ATP | intracellular | 6.3.4.16 | SAB1034 or SAB2507c | -
ATP:carbamate phosphotransferase | ATP + carbamate ⇌ carbamoyl phosphate(2-) + ADP | intracellular | 2.7.2.2, 6.3.4.16 | SAB1034 or SAB2507c | -

Genes: SAB0421, SAB0422, SAB0825, MetaCyc_GJVS_423_MONOMER, MetaCyc_GJVS_424_MONOMER, MetaCyc_GJVS_2417_MONOMER, MetaCyc_GJVS_845_MONOMER, SAB1172, MetaCyc_GJVS_1194_MONOMER, SAB2273c, SAB2274c, SAB2275c, SAB2276c, MetaCyc_GJVS_2347_MONOMER, MetaCyc_GJVS_2348_MONOMER, MetaCyc_GJVS_2349_MONOMER, MetaCyc_GJVS_2350_MONOMER, SAB2279c, SAB2280c, MetaCyc_GJVS_2353_MONOMER, MetaCyc_GJVS_2354_MONOMER, SAB1034, SAB2507c, MetaCyc_GJVS_1287_MONOMER

Subsystem: Nitrogen metabolism